glucose degradation (oxidative) in an organism or community that the file does not name
Subsystem of GCA_002925905.1 (dienerlab/2026_strain_course), a genome-scale metabolic model of an organism or community that the file does not name. It holds 13 reactions and 6 genes.

1. L-Arabinono-1,5-lactone lactonohydrolase, EC 3.1.1.17
   H2O + L-Arabinono-1,5-lactone => H+ + L-Arabinonate  (cytosol)

2. ATP:2-dehydro-D-gluconate 6-phosphate, EC 2.7.1.13
   ATP + 2-Dehydro-D-gluconate => ADP + 6-Phospho-2-dehydro-D-gluconate  (cytosol)
   Genes: PRDB01000001_1_10 or PRDB01000008_1_130

3. 6-Phospho-2-dehydro-D-gluconate:NAD+ 2-oxidoreductase, EC 1.1.1.43
   NADH + 6-Phospho-2-dehydro-D-gluconate => NAD + 6-Phospho-D-gluconate  (cytosol)
   Genes: PRDB01000001_1_12

4. 6-phospho-D-gluconate:NADP+ 2-oxidoreductase, EC 1.1.1.43
   NADPH + 6-Phospho-2-dehydro-D-gluconate => NADP + 6-Phospho-D-gluconate  (cytosol)
   Genes: PRDB01000001_1_12

5. ATP:2-dehydro-D-gluconate 6-phosphate, EC 2.7.1.13
   ATP + 2-Keto-D-gluconic acid <=> ADP + 6-Phospho-2-dehydro-D-gluconate  (cytosol)
   Genes: PRDB01000001_1_10 or PRDB01000008_1_130

6. L-Gulono-1,4-lactone lactonohydrolase, EC 3.1.1.17
   H2O + L-Gulonolactone <=> H+ + Gulonate  (cytosol)

7. epsilon-Caprolactone lactonohydrolase, EC 3.1.1.17
   H2O + 2-Oxepanone => H+ + 6-Hydroxyhexanoate  (cytosol)

8. L-Dehydroascorbate lactonohydrolase, EC 3.1.1.17
   H2O + Dehydroascorbate => 2,3-Dioxo-L-gulonate  (cytosol)

9. D-glucose:ubiquinone oxidoreductase, EC 1.1.5.2
   D-Glucose + Q => Gluconolactone + QH2  (cytosol)
   Genes: PRDB01000001_1_1096 or PRDB01000006_1_5 or PRDB01000007_1_39

10. D-Glucono-1,5-lactone lactonohydrolase, EC 3.1.1.17
   H2O + Gluconolactone => H+ + GLCN  (cytosol)

11. gluconolactonase, EC 3.1.1.17
   H2O [cytosol] + Gluconolactone [cytosol] => GLCN [cytosol] + H+ [extracellular space]

12. D-glucose:ubiquinone oxidoreductase, EC 1.1.5.2
   beta-D-Glucose + Q => Gluconolactone + QH2  (cytosol)
   Genes: PRDB01000001_1_1096 or PRDB01000006_1_5 or PRDB01000007_1_39

13. D-glucose:ubiquinone oxidoreductase, EC 1.1.5.2
   Q + ALPHA-D-GLUCOSE => Gluconolactone + QH2  (cytosol)
   Genes: PRDB01000001_1_1096 or PRDB01000006_1_5 or PRDB01000007_1_39